A KEGG organism pathway
Organism: Parus major (Great Tit) (Eukaryotes > Animals > Birds > Passeriformes) (part 10 of 13)
Genes are placed on KEGG's reference pathway by orthology. The organism may not use every step.

Further reactions:
iGb3-Cer + UDP-N-acetyl-D-galactosamine <=> iGb4-Cer. UDP-N-acetyl-D-galactosamine + iGb3-Cer <=> UDP + iGb4-Cer (R11321, EC 2.4.1.79). Catalysed by galactosylgalactosylglucosylceramide beta-D-acetylgalactosaminyltransferase: B3GALNT1.
iGb4-Cer + UDP-N-acetyl-D-galactosamine <=> (Gal)2 (GalNAc)2 (Glc)1 (Cer)1. UDP-N-acetyl-D-galactosamine + iGb4-Cer <=> UDP + G02977 (R11322, EC 2.4.1.88). Catalysed by globoside alpha-N-acetylgalactosaminyltransferase: GBGT1 (107212008).
Thomsen-Friedenreich antigen <=> Sialyl T antigen. CMP-N-acetylneuraminate + Thomsen-Friedenreich antigen <=> CMP + Sialyl T antigen (R05913, EC 2.4.3.4). Catalysed by beta-galactoside alpha-2,3-sialyltransferase (sialyltransferase 4A): ST3GAL1 (107200730); beta-galactoside alpha-2,3-sialyltransferase (sialyltransferase 4B): ST3GAL2 (107209855).
Sialyl T antigen <=> (Gal)1 (GalNAc)1 (Neu5Ac)2 (Ser/Thr)1. CMP-N-acetylneuraminate + Sialyl T antigen <=> CMP + G00027 (R05914, EC 2.4.3.3, 2.4.3.7). Catalysed by N-acetylgalactosaminide alpha-2,6-sialyltransferase (sialyltransferase 7C): ST6GALNAC3 (107208224); N-acetylgalactosaminide alpha-2,6-sialyltransferase (sialyltransferase 7D): ST6GALNAC4 (107211894); alpha-N-acetylgalactosaminide alpha-2,6-sialyltransferase (sialyltransferase 7A): ST6GALNAC1 (107212525); alpha-N-acetylgalactosaminide alpha-2,6-sialyltransferase (sialyltransferase 7B): ST6GALNAC2 (107212603).
(GalNAc)1 (GlcNAc)1 (Ser/Thr)1 <=> (Gal)1 (GalNAc)1 (GlcNAc)1 (Ser/Thr)1. UDP-D-galactose + G00031 <=> UDP + G00032 (R07628, EC 2.4.1.-). Catalysed by beta-1,4-galactosyltransferase 5: B4GALT5.
Biotin <=> Biotinyl-5'-AMP. ATP + Biotin <=> Diphosphate + Biotinyl-5'-AMP (R01074, EC 6.3.4.10, 6.3.4.11, 6.3.4.15, 6.3.4.9). Catalysed by biotin---protein ligase: HLCS (107202517).
Biotinyl-5'-AMP <=> Holo-[carboxylase]. Biotinyl-5'-AMP + Apo-[carboxylase] <=> AMP + Holo-[carboxylase] (R05145, EC 6.3.4.10, 6.3.4.11, 6.3.4.15, 6.3.4.9). Catalysed by biotin---protein ligase: HLCS.
HCO3- <=> CO2. HCO3- + H+ <=> CO2 + H2O (R10092, EC 4.2.1.1). Catalysed by carbonic anhydrase: 107198300, CA8 (107200543), 107200690, 107200935, 107201028, CA12 (107209192), CA7 (107209818), CA5A (107210008), 107211444, CA6 (107213535), CA14 (107214680); carbonic anhydrase 2: 107200179; carbonic anhydrase 4: CA4 (107212974).
Starch <=> alpha-D-Glucose. Starch + H2O <=> D-Glucose + Starch (R01790, EC 3.2.1.3). Catalysed by maltase-glucoamylase: 107198914, SI.
Starch <=> Dextrin. Starch <=> Dextrin + Maltose (R02112, EC 3.2.1.1). Catalysed by alpha-amylase: 107208201, 107208202.
Maltodextrin <=> Maltose. Maltodextrin + H2O <=> Maltose (R11262, EC 3.2.1.1). Catalysed by alpha-amylase: 107208201, 107208202.
Maltose <=> D-Glucose. Maltose + H2O <=> 2 D-Glucose (R00028, EC 3.2.1.20). Catalysed by alpha-glucosidase: 107204742; maltase-glucoamylase: 107198914, SI; lysosomal alpha-glucosidase: 107211160, GAA; neutral alpha-glucosidase C: GANC.
S-Adenosyl-L-homocysteine <=> S-Adenosyl-L-methionine. S-Adenosyl-L-methionine + Glycine <=> S-Adenosyl-L-homocysteine + Sarcosine (R00367, EC 2.1.1.20). Catalysed by glycine N-methyltransferase: GNMT (107202337).
6-Pyruvoyltetrahydropterin <=> 6-Lactoyl-5,6,7,8-tetrahydropterin. 6-Lactoyl-5,6,7,8-tetrahydropterin + NADP+ <=> 6-Pyruvoyltetrahydropterin + NADPH + H+ (R04285, EC 1.1.1.184, 1.1.1.21). Catalysed by aldehyde reductase: 107204385, 107204386, 107204387, 107204388, 107204389, 107204566; carbonyl reductase 1: 107211649.
6-Lactoyl-5,6,7,8-tetrahydropterin <=> Tetrahydrobiopterin. Tetrahydrobiopterin + NADP+ <=> 6-Lactoyl-5,6,7,8-tetrahydropterin + NADPH + H+ (R01813, EC 1.1.1.153). Catalysed by sepiapterin reductase: SPR.
Tetrahydrobiopterin <=> Dihydrobiopterin. Dihydrobiopterin + NADH + H+ <=> Tetrahydrobiopterin + NAD+ (R01793, EC 1.5.1.34). Catalysed by dihydropteridine reductase: QDPR (107202749).
7,8-Dihydrobiopterin <=> Sepiapterin. 7,8-Dihydrobiopterin + NADP+ <=> Sepiapterin + NADPH + H+ (R02975, EC 1.1.1.153, 1.1.1.184). Catalysed by sepiapterin reductase: SPR; carbonyl reductase 1: 107211649.
Tetrahydrobiopterin <=> Dihydrobiopterin. Dihydrobiopterin + NADPH + H+ <=> Tetrahydrobiopterin + NADP+ (R01794, EC 1.5.1.34). Catalysed by dihydropteridine reductase: QDPR.
Tetrahydrobiopterin <=> 4a-Hydroxytetrahydrobiopterin. L-Phenylalanine + Tetrahydrobiopterin + Oxygen <=> L-Tyrosine + 4a-Hydroxytetrahydrobiopterin (R07211, EC 1.14.16.1). Catalysed by phenylalanine-4-hydroxylase: PAH.
4a-Hydroxytetrahydrobiopterin <=> Dihydrobiopterin. 4a-Hydroxytetrahydrobiopterin <=> Dihydrobiopterin + H2O (R04734, EC 4.2.1.96). Catalysed by 4a-hydroxytetrahydrobiopterin dehydratase: PCBD1 (107207017), PCBD2 (107210557).
Tetrahydrobiopterin <=> 4a-Hydroxytetrahydrobiopterin. L-Tyrosine + Tetrahydrobiopterin + Oxygen <=> 3,4-Dihydroxy-L-phenylalanine + 4a-Hydroxytetrahydrobiopterin (R07212, EC 1.14.16.2). Catalysed by tyrosine 3-monooxygenase: 107204189, TH.
Tetrahydrobiopterin <=> 4a-Hydroxytetrahydrobiopterin. L-Tryptophan + Tetrahydrobiopterin + Oxygen <=> 5-Hydroxy-L-tryptophan + 4a-Hydroxytetrahydrobiopterin (R07213, EC 1.14.16.4). Catalysed by tryptophan 5-monooxygenase: TPH2, TPH1.
Tetrahydrobiopterin <=> 6-(1'-Hydroxy-2'-oxopropyl)-tetrahydropterin. Tetrahydrobiopterin + NADP+ <=> 6-(1'-Hydroxy-2'-oxopropyl)-tetrahydropterin + NADPH + H+ (R11764, EC 1.1.1.21). Catalysed by aldehyde reductase: 107204385, 107204386, 107204387, 107204388, 107204389, 107204566.
6-(1'-Hydroxy-2'-oxopropyl)-tetrahydropterin <=> 6-Pyruvoyltetrahydropterin. 6-(1'-Hydroxy-2'-oxopropyl)-tetrahydropterin + NADP+ <=> 6-Pyruvoyltetrahydropterin + NADPH + H+ (R11763, EC 1.1.1.153). Catalysed by sepiapterin reductase: SPR.
Tetrahydrobiopterin <=> 7,8-Dihydrobiopterin. Tetrahydrobiopterin + NADP+ <=> 7,8-Dihydrobiopterin + NADPH + H+ (R11765, EC 1.5.1.3). Catalysed by dihydrofolate reductase: DHFR.
Naringenin <=> Naringenin 7-O-beta-D-glucoside. Naringenin 7-O-beta-D-glucoside + H2O <=> Naringenin + beta-D-Glucose (R13081, EC 3.2.1.21). Catalysed by beta-glucosidase: 107214105.
N-Acetylneuraminate <=> N-Acetyl-D-mannosamine. N-Acetylneuraminate <=> N-Acetyl-D-mannosamine + Pyruvate (R01811, EC 4.1.3.3). Catalysed by N-acetylneuraminate lyase: NPL (107207932).
Tyramine <=> 4-Hydroxyphenylacetaldehyde. Tyramine + H2O + Oxygen <=> 4-Hydroxyphenylacetaldehyde + Ammonia + Hydrogen peroxide (R02382, EC 1.4.3.21, 1.4.3.4). Catalysed by monoamine oxidase: 107210273, 107212436; primary-amine oxidase: 107215179, 107215188.
Very-long-chain acyl-CoA <=> Very-long-chain trans-2,3-dehydroacyl-CoA. Very-long-chain acyl-CoA + NADP+ <=> Very-long-chain trans-2,3-dehydroacyl-CoA + NADPH + H+ (R10828, EC 1.3.1.93). Catalysed by very-long-chain enoyl-CoA reductase: 107198831, 107208393.
1,3-Diaminopropane <=> 3-Aminopropanal. 1,3-Diaminopropane + Oxygen + H2O <=> 3-Aminopropanal + Ammonia + Hydrogen peroxide (R03139, EC 1.4.3.21). Catalysed by primary-amine oxidase: 107215179, 107215188.
(S)-4-Hydroxymandelonitrile <=> Dhurrin. Dhurrin + H2O <=> (S)-4-Hydroxymandelonitrile + beta-D-Glucose (R10035, EC 3.2.1.21). Catalysed by beta-glucosidase: 107214105.
Sphinganine <=> Sphinganine 1-phosphate. ATP + Sphinganine <=> ADP + Sphinganine 1-phosphate (R02976, EC 2.7.1.91). Catalysed by sphingosine kinase: SPHK1.
Sphinganine 1-phosphate <=> Ethanolamine phosphate. Sphinganine 1-phosphate <=> Ethanolamine phosphate + Hexadecanal (R02464, EC 4.1.2.27). Catalysed by sphinganine-1-phosphate aldolase: SGPL1.
Ethanolamine phosphate <=> Acetaldehyde. Ethanolamine phosphate + H2O <=> Acetaldehyde + Ammonia + Orthophosphate (R00748, EC 4.2.3.2). Catalysed by ethanolamine-phosphate phospho-lyase: ETNPPL (107203221).
Sphinganine <=> Dihydroceramide. Dihydroceramide + H2O <=> Fatty acid + Sphinganine (R06518, EC 3.5.1.23). Catalysed by dihydroceramidase: ACER3 (107209563); acid ceramidase: ASAH1; neutral ceramidase: ASAH2.
Sphinganine <=> Sphinganine 1-phosphate. Sphinganine 1-phosphate + H2O <=> Sphinganine + Orthophosphate (R06520, EC 3.1.3.4). Catalysed by phospholipid phosphatase: PLPP3, PLPP2, PLPP1; sphingosine-1-phosphate phosphatase 1: SGPP1 (107206227); sphingosine-1-phosphate phosphotase 2: SGPP2 (107209013).
Phytosphingosine <=> Phytoceramide. Phytoceramide + H2O <=> Fatty acid + Phytosphingosine (R06528, EC 3.5.1.23). Catalysed by acid ceramidase: ASAH1; neutral ceramidase: ASAH2.
N-Acylsphingosine <=> Ceramide 1-phosphate. ATP + N-Acylsphingosine <=> ADP + Ceramide 1-phosphate (R01495, EC 2.7.1.138). Catalysed by ceramide kinase: CERK (107204847).
N-Acylsphingosine <=> Sphingosine. Acyl-CoA + Sphingosine <=> CoA + N-Acylsphingosine (R01496, EC 2.3.1.291, 2.3.1.297, 2.3.1.298). Catalysed by sphingoid base N-palmitoyltransferase: CERS6, CERS5; very-long-chain ceramide synthase: CERS2, 107215358, 107215532; very-long-chain ceramide synthase / ultra-long-chain ceramide synthase: CERS3.
Sphingosine <=> Psychosine. UDP-alpha-D-galactose + Sphingosine <=> UDP + Psychosine (R01928, EC 2.4.1.47). Catalysed by ceramide galactosyltransferase: UGT8, 107206597.
Sphingosine <=> Sphingosine 1-phosphate. Sphingosine 1-phosphate + H2O <=> Sphingosine + Orthophosphate (R06521, EC 3.1.3.4). Catalysed by phospholipid phosphatase: PLPP3, PLPP2, PLPP1; sphingosine-1-phosphate phosphatase 1: SGPP1; sphingosine-1-phosphate phosphotase 2: SGPP2.
Sphingosine <=> Psychosine. Psychosine + H2O <=> D-Galactose + Sphingosine (R13179, EC 3.2.1.46). Catalysed by galactosylceramidase: GALC (107205967).
N-Acylsphingosine <=> Glucosylceramide. Glucosylceramide + H2O <=> D-Glucose + N-Acylsphingosine (R01498, EC 3.2.1.45). Catalysed by glucosylceramidase: 107214536, 107214570, GBA1 (107214572); non-lysosomal glucosylceramidase: GBA2 (107198335).
N-Acylsphingosine <=> Sphingomyelin. Sphingomyelin + H2O <=> N-Acylsphingosine + Choline phosphate (R02541, EC 3.1.4.12). Catalysed by sphingomyelin phosphodiesterase: SMPD1 (107198374); sphingomyelin phosphodiesterase 2: SMPD2 (107214800); sphingomyelin phosphodiesterase 3: SMPD3 (107209752); sphingomyelin phosphodiesterase 4: SMPD4 (107211627); ectonucleotide pyrophosphatase/phosphodiesterase family member 7: ENPP7 (107212279).
N-Acylsphingosine <=> Galactosylceramide. Galactosylceramide + H2O <=> D-Galactose + N-Acylsphingosine (R03617, EC 3.2.1.46). Catalysed by galactosylceramidase: GALC.
Galactosylceramide <=> GM4. Galactosylceramide + N-Acetylneuraminate <=> GM4 + H2O (R04018, EC 3.2.1.18). Catalysed by sialidase-2/3/4: NEU4 (107208557), NEU2 (107208647), NEU3 (107214709).
Galactosylceramide <=> Sulfatide. Sulfatide + H2O <=> Galactosylceramide + Sulfate (R04856, EC 3.1.6.8). Catalysed by arylsulfatase A: 107199520.
N-Acylsphingosine <=> Ceramide 1-phosphate. Ceramide 1-phosphate + H2O <=> N-Acylsphingosine + Orthophosphate (R06522, EC 3.1.3.4). Catalysed by phospholipid phosphatase: PLPP3, PLPP2, PLPP1; sphingosine-1-phosphate phosphatase 1: SGPP1; sphingosine-1-phosphate phosphotase 2: SGPP2.
N-Acylsphingosine <=> Sphingomyelin. N-Acylsphingosine + Phosphatidylcholine <=> Sphingomyelin + 1,2-Diacyl-sn-glycerol (R08969, EC 2.7.8.27). Catalysed by sphingomyelin synthase / ceramide phosphoethanolamine synthase / phosphatidylethanolamine phospholipase C: SGMS2 (107203429), SGMS1 (107206882).
S-(Hydroxymethyl)glutathione <=> S-Formylglutathione. S-(Hydroxymethyl)glutathione + NAD+ <=> S-Formylglutathione + NADH + H+ (R06983, EC 1.1.1.284). Catalysed by S-(hydroxymethyl)glutathione dehydrogenase / alcohol dehydrogenase: 107202992.
S-Formylglutathione <=> Formate. S-Formylglutathione + H2O <=> Formate + Glutathione (R00527, EC 3.1.2.12). Catalysed by S-formylglutathione hydrolase: ESD (107202110).
(GlcNAc)2 (Man)5 (Asn)1 <=> (GlcNAc)3 (Man)5 (Asn)1. UDP-N-acetyl-D-glucosamine + G00012 <=> UDP + G00013 (R05983, EC 2.4.1.101). Catalysed by alpha-1,3-mannosyl-glycoprotein beta-1,2-N-acetylglucosaminyltransferase: MGAT1 (107199580).
(GalNAc)2 (GlcA)1 (S)2 <=> DWA-2. G12336 + H2O <=> DWA-2 + N-Acetylgalactosamine 4-sulfate (R07825, EC 3.2.1.35). Catalysed by hyaluronoglucosaminidase: 107204172, SPAM1, 107210418, HYAL2, HYAL1.
Molybdoenzyme molybdenum cofactor <=> Thio-molybdenum cofactor. Molybdoenzyme molybdenum cofactor + L-Cysteine + Reduced acceptor + H+ <=> Thio-molybdenum cofactor + L-Alanine + H2O + Acceptor (R11583, EC 2.8.1.9). Catalysed by molybdenum cofactor sulfurtransferase: MOCOS (107200520).
Dopamine <=> 3,4-Dihydroxyphenylacetaldehyde. Dopamine + H2O + Oxygen <=> 3,4-Dihydroxyphenylacetaldehyde + Ammonia + Hydrogen peroxide (R04300, EC 1.4.3.21, 1.4.3.4). Catalysed by monoamine oxidase: 107210273, 107212436; primary-amine oxidase: 107215179, 107215188.
Dopamine <=> 3-Methoxytyramine. S-Adenosyl-L-methionine + Dopamine <=> S-Adenosyl-L-homocysteine + 3-Methoxytyramine (R04301, EC 2.1.1.6). Catalysed by catechol O-methyltransferase: 107199811, COMT (107211547), 107212250.
3-Methoxytyramine <=> 3-Methoxy-4-hydroxyphenylacetaldehyde. 3-Methoxytyramine + H2O + Oxygen <=> 3-Methoxy-4-hydroxyphenylacetaldehyde + Hydrogen peroxide + Ammonia (R04890, EC 1.4.3.4). Catalysed by monoamine oxidase: 107210273, 107212436.
3-Methoxy-4-hydroxyphenylacetaldehyde <=> Homovanillate. 3-Methoxy-4-hydroxyphenylacetaldehyde + NAD+ + H2O <=> Homovanillate + NADH + H+ (R04888, EC 1.2.1.5). Catalysed by aldehyde dehydrogenase (NAD(P)+): 107205327, 107205328.
Homovanillate <=> 3,4-Dihydroxyphenylacetate. S-Adenosyl-L-methionine + 3,4-Dihydroxyphenylacetate <=> S-Adenosyl-L-homocysteine + Homovanillate (R03304, EC 2.1.1.6). Catalysed by catechol O-methyltransferase: 107199811, COMT, 107212250.
3-Methoxy-4-hydroxyphenylacetaldehyde <=> Homovanillate. 3-Methoxy-4-hydroxyphenylacetaldehyde + NADP+ + H2O <=> Homovanillate + NADPH + H+ (R04889, EC 1.2.1.5). Catalysed by aldehyde dehydrogenase (NAD(P)+): 107205327, 107205328.
gamma-L-Glutamyl-L-cysteine <=> 5-Oxoproline + L-Cysteine (R02743, EC 4.3.2.9). Catalysed by gamma-glutamylcyclotransferase: GGCT (107200351).
Propanoate <=> Propanoyl-CoA. ATP + Propanoate + CoA <=> AMP + Diphosphate + Propanoyl-CoA (R00925, EC 6.2.1.1, 6.2.1.17). Catalysed by acetyl-CoA synthetase: ACSS1, 107205891, ACSS2; propionyl-CoA synthetase: ACSS3 (107204179).
D-Tagatose 6-phosphate <=> D-Tagatose 1,6-bisphosphate. D-Tagatose 6-phosphate + ATP <=> D-Tagatose 1,6-bisphosphate + ADP (R03236, EC 2.7.1.11). Catalysed by 6-phosphofructokinase 1: PFKM, PFKP, PFKL.
D-Tagatose 6-phosphate <=> D-Tagatose 1,6-bisphosphate. CTP + D-Tagatose 6-phosphate <=> CDP + D-Tagatose 1,6-bisphosphate (R03237, EC 2.7.1.11). Catalysed by 6-phosphofructokinase 1: PFKM, PFKP, PFKL.
D-Tagatose 6-phosphate <=> D-Tagatose 1,6-bisphosphate. UTP + D-Tagatose 6-phosphate <=> UDP + D-Tagatose 1,6-bisphosphate (R03238, EC 2.7.1.11). Catalysed by 6-phosphofructokinase 1: PFKM, PFKP, PFKL.
D-Tagatose 6-phosphate <=> D-Tagatose 1,6-bisphosphate. ITP + D-Tagatose 6-phosphate <=> IDP + D-Tagatose 1,6-bisphosphate (R03239, EC 2.7.1.11). Catalysed by 6-phosphofructokinase 1: PFKM, PFKP, PFKL.
D-myo-Inositol 1,4,5-trisphosphate <=> 1D-myo-Inositol 1,4-bisphosphate. D-myo-Inositol 1,4,5-trisphosphate + H2O <=> 1D-myo-Inositol 1,4-bisphosphate + Orthophosphate (R03394, EC 3.1.3.56). Catalysed by inositol polyphosphate 5-phosphatase INPP5A: INPP5A; inositol polyphosphate 5-phosphatase INPP5J/K: INPP5J, INPP5K.
myo-Inositol 4-phosphate <=> myo-Inositol. myo-Inositol 4-phosphate + H2O <=> myo-Inositol + Orthophosphate (R01186, EC 3.1.3.25). Catalysed by myo-inositol-1(or 4)-monophosphatase: IMPA2, IMPA1.
D-myo-Inositol 1,4,5-trisphosphate <=> 1D-myo-Inositol 1,3,4,5-tetrakisphosphate. 1D-myo-Inositol 1,3,4,5-tetrakisphosphate + H2O <=> D-myo-Inositol 1,4,5-trisphosphate + Orthophosphate (R03434, EC 3.1.3.62). Catalysed by multiple inositol-polyphosphate phosphatase / 2,3-bisphosphoglycerate 3-phosphatase: MINPP1.
1D-myo-Inositol 1,3,4,5-tetrakisphosphate <=> 1D-myo-Inositol 1,3,4-trisphosphate. ATP + 1D-myo-Inositol 1,3,4-trisphosphate <=> ADP + 1D-myo-Inositol 1,3,4,5-tetrakisphosphate (R03428, EC 2.7.1.159). Catalysed by inositol-1,3,4-trisphosphate 5/6-kinase / inositol-tetrakisphosphate 1-kinase: ITPK1.
D-myo-Inositol 1,4,5-trisphosphate <=> 1D-myo-Inositol 1,4,5,6-tetrakisphosphate. ATP + D-myo-Inositol 1,4,5-trisphosphate <=> ADP + 1D-myo-Inositol 1,4,5,6-tetrakisphosphate (R05800, EC 2.7.1.151). Catalysed by inositol-polyphosphate multikinase: IPMK.
1D-myo-Inositol 1,4,5,6-tetrakisphosphate <=> 1D-myo-Inositol 1,3,4,5,6-pentakisphosphate. ATP + 1D-myo-Inositol 1,4,5,6-tetrakisphosphate <=> ADP + 1D-myo-Inositol 1,3,4,5,6-pentakisphosphate (R05801, EC 2.7.1.151). Catalysed by inositol-polyphosphate multikinase: IPMK.
Putrescine <=> 4-Aminobutyraldehyde. Putrescine + Oxygen + H2O <=> 4-Aminobutyraldehyde + Ammonia + Hydrogen peroxide (R01151, EC 1.4.3.22). Catalysed by diamine oxidase: AOC1.
4-Aminobutyraldehyde <=> 4-Aminobutanoate. 4-Aminobutyraldehyde + NADP+ + H2O <=> 4-Aminobutanoate + NADPH + H+ (R01986, EC 1.2.1.3). Catalysed by aldehyde dehydrogenase (NAD+): ALDH16A1, ALDH2, ALDH3A2; aldehyde dehydrogenase family 9 member A1: ALDH9A1; aldehyde dehydrogenase family 7 member A1: ALDH7A1.
4-Aminobutyraldehyde <=> 4-Aminobutanoate. 4-Aminobutyraldehyde + NAD+ + H2O <=> 4-Aminobutanoate + NADH + H+ (R02549, EC 1.2.1.3). Catalysed by aldehyde dehydrogenase (NAD+): ALDH16A1, ALDH2, ALDH3A2; aldehyde dehydrogenase family 9 member A1: ALDH9A1; aldehyde dehydrogenase family 7 member A1: ALDH7A1.
N-Methylputrescine <=> 1-Methylpyrrolinium. N-Methylputrescine + Oxygen + H+ <=> 1-Methylpyrrolinium + Hydrogen peroxide + Ammonia (R04027, EC 1.4.3.21). Catalysed by primary-amine oxidase: 107215179, 107215188.
Putrescine <=> N-Acetylputrescine. Acetyl-CoA + Putrescine <=> CoA + N-Acetylputrescine (R01154, EC 2.3.1.57). Catalysed by diamine N-acetyltransferase: SAT1 (107203936).
Spermidine <=> Spermine. S-Adenosylmethioninamine + Spermidine <=> 5'-Methylthioadenosine + Spermine (R02869, EC 2.5.1.22). Catalysed by spermine synthase: SMS (107201826).
5-Hydroxy-L-tryptophan <=> 5-Hydroxy-N-formylkynurenine. 5-Hydroxy-L-tryptophan + Oxygen <=> 5-Hydroxy-N-formylkynurenine (R02702, EC 1.13.11.52). Catalysed by indoleamine 2,3-dioxygenase: IDO2.
5-Hydroxy-N-formylkynurenine <=> 5-Hydroxykynurenine. 5-Hydroxy-N-formylkynurenine + H2O <=> 5-Hydroxykynurenine + Formate (R04911, EC 3.5.1.9). Catalysed by arylformamidase: AFMID.
L-Noradrenaline <=> 3,4-Dihydroxymandelaldehyde. L-Noradrenaline + H2O + Oxygen <=> 3,4-Dihydroxymandelaldehyde + Ammonia + Hydrogen peroxide (R02532, EC 1.4.3.4). Catalysed by monoamine oxidase: 107210273, 107212436.
3,4-Dihydroxymandelaldehyde <=> L-Adrenaline. L-Adrenaline + H2O + Oxygen <=> 3,4-Dihydroxymandelaldehyde + Methylamine + Hydrogen peroxide (R02919, EC 1.4.3.4). Catalysed by monoamine oxidase: 107210273, 107212436.
L-Adrenaline <=> L-Metanephrine. S-Adenosyl-L-methionine + L-Adrenaline <=> S-Adenosyl-L-homocysteine + L-Metanephrine (R02920, EC 2.1.1.6). Catalysed by catechol O-methyltransferase: 107199811, COMT, 107212250.
L-Metanephrine <=> 3-Methoxy-4-hydroxyphenylglycolaldehyde. L-Metanephrine + H2O + Oxygen <=> 3-Methoxy-4-hydroxyphenylglycolaldehyde + Hydrogen peroxide + Methylamine (R04894, EC 1.4.3.4). Catalysed by monoamine oxidase: 107210273, 107212436.
3-Methoxy-4-hydroxyphenylglycolaldehyde <=> 3-Methoxy-4-hydroxymandelate. 3-Methoxy-4-hydroxyphenylglycolaldehyde + NAD+ + H2O <=> 3-Methoxy-4-hydroxymandelate + NADH + H+ (R04891, EC 1.2.1.5). Catalysed by aldehyde dehydrogenase (NAD(P)+): 107205327, 107205328.
3-Methoxy-4-hydroxyphenylglycolaldehyde <=> 3-Methoxy-4-hydroxymandelate. 3-Methoxy-4-hydroxyphenylglycolaldehyde + NADP+ + H2O <=> 3-Methoxy-4-hydroxymandelate + NADPH + H+ (R04892, EC 1.2.1.5). Catalysed by aldehyde dehydrogenase (NAD(P)+): 107205327, 107205328.
3,4-Dihydroxymandelaldehyde <=> 3,4-Dihydroxyphenylethyleneglycol. 3,4-Dihydroxyphenylethyleneglycol + NAD+ <=> 3,4-Dihydroxymandelaldehyde + NADH + H+ (R04880, EC 1.1.1.1). Catalysed by S-(hydroxymethyl)glutathione dehydrogenase / alcohol dehydrogenase: 107202992; alcohol dehydrogenase 1/7: 107202990, 107202991.
3,4-Dihydroxyphenylethyleneglycol <=> 3-Methoxy-4-hydroxyphenylethyleneglycol. S-Adenosyl-L-methionine + 3,4-Dihydroxyphenylethyleneglycol <=> S-Adenosyl-L-homocysteine + 3-Methoxy-4-hydroxyphenylethyleneglycol (R04881, EC 2.1.1.6). Catalysed by catechol O-methyltransferase: 107199811, COMT, 107212250.
3,4-Dihydroxymandelaldehyde <=> 3,4-Dihydroxymandelate. 3,4-Dihydroxymandelaldehyde + NAD+ + H2O <=> 3,4-Dihydroxymandelate + NADH + H+ (R04882, EC 1.2.1.5). Catalysed by aldehyde dehydrogenase (NAD(P)+): 107205327, 107205328.
3,4-Dihydroxymandelate <=> 3-Methoxy-4-hydroxymandelate. S-Adenosyl-L-methionine + 3,4-Dihydroxymandelate <=> S-Adenosyl-L-homocysteine + 3-Methoxy-4-hydroxymandelate (R04887, EC 2.1.1.6). Catalysed by catechol O-methyltransferase: 107199811, COMT, 107212250.
3,4-Dihydroxymandelaldehyde <=> 3,4-Dihydroxymandelate. 3,4-Dihydroxymandelaldehyde + NADP+ + H2O <=> 3,4-Dihydroxymandelate + NADPH + H+ (R04883, EC 1.2.1.5). Catalysed by aldehyde dehydrogenase (NAD(P)+): 107205327, 107205328.
L-Noradrenaline <=> L-Normetanephrine. S-Adenosyl-L-methionine + L-Noradrenaline <=> S-Adenosyl-L-homocysteine + L-Normetanephrine (R02534, EC 2.1.1.6). Catalysed by catechol O-methyltransferase: 107199811, COMT, 107212250.
L-Normetanephrine <=> 3-Methoxy-4-hydroxyphenylglycolaldehyde. L-Normetanephrine + H2O + Oxygen <=> 3-Methoxy-4-hydroxyphenylglycolaldehyde + Ammonia + Hydrogen peroxide (R04893, EC 1.4.3.4). Catalysed by monoamine oxidase: 107210273, 107212436.
L-Glutamate 5-semialdehyde <=> L-Glutamate. L-Glutamate 5-semialdehyde + NAD+ + H2O <=> L-Glutamate + NADH + H+ (R00245, EC 1.2.1.88). Catalysed by 1-pyrroline-5-carboxylate dehydrogenase: ALDH4A1.
3'-Phosphoadenylyl sulfate <=> Adenylyl sulfate. 3'-Phosphoadenylyl sulfate + H2O <=> Adenylyl sulfate + Orthophosphate (R00508, EC 3.1.3.7). Catalysed by 3'(2'), 5'-bisphosphate nucleotidase: BPNT1 (107201475); Golgi-resident PAP phosphatase: BPNT2 (107200422).
D-Galactose <=> Galactitol. D-Galactose + NADH + H+ <=> Galactitol + NAD+ (R01093, EC 1.1.1.21). Catalysed by aldehyde reductase: 107204385, 107204386, 107204387, 107204388, 107204389, 107204566.
D-Galactose <=> Galactitol. D-Galactose + NADPH + H+ <=> Galactitol + NADP+ (R01095, EC 1.1.1.21). Catalysed by aldehyde reductase: 107204385, 107204386, 107204387, 107204388, 107204389, 107204566.
UDP-alpha-D-galactose <=> Lactose. UDP-alpha-D-galactose + D-Glucose <=> UDP + Lactose (R00503, EC 2.4.1.22). Catalysed by beta-1,4-galactosyltransferase 1: B4GALT1; beta-1,4-galactosyltransferase 2: B4GALT2.
Lactose <=> alpha-D-Glucose + D-Galactose. Lactose + H2O <=> alpha-D-Glucose + D-Galactose (R01678, EC 3.2.1.108, 3.2.1.23). Catalysed by lactase-phlorizin hydrolase: LCT (107207677); beta-galactosidase: GLB1.
Raffinose <=> Sucrose. Raffinose + H2O <=> D-Galactose + Sucrose (R01103, EC 3.2.1.22). Catalysed by alpha-galactosidase: GLA (107203972).
Melibiose <=> D-Glucose. Melibiose + H2O <=> D-Galactose + D-Glucose (R01101, EC 3.2.1.22). Catalysed by alpha-galactosidase: GLA.
D-Gal alpha 1->6D-Gal alpha 1->6D-Glucose <=> D-Galactose. D-Gal alpha 1->6D-Gal alpha 1->6D-Glucose + H2O <=> D-Galactose + Melibiose (R05549, EC 3.2.1.22). Catalysed by alpha-galactosidase: GLA.
Raffinose <=> Stachyose. Stachyose + H2O <=> Raffinose + D-Galactose (R03634, EC 3.2.1.22). Catalysed by alpha-galactosidase: GLA.
1-Alkyl-2-acylglycerol <=> 1-Alkyl-2-acylglycerophosphoethanolamine. CDP-ethanolamine + 1-Alkyl-2-acylglycerol <=> CMP + 1-Alkyl-2-acylglycerophosphoethanolamine (R06364, EC 2.7.8.1). Catalysed by ethanolaminephosphotransferase: SELENOI, 107200186; choline/ethanolamine phosphotransferase: CEPT1.
sn-Glycerol 3-phosphate <=> Glycerone phosphate. sn-Glycerol 3-phosphate + NAD+ <=> Glycerone phosphate + NADH + H+ (R00842, EC 1.1.1.8). Catalysed by glycerol-3-phosphate dehydrogenase (NAD+): GPD1L (107200748), 107207486, GPD1 (107215690).
sn-Glycerol 3-phosphate <=> Glycerol. ATP + Glycerol <=> ADP + sn-Glycerol 3-phosphate (R00847, EC 2.7.1.30). Catalysed by glycerol kinase: GK (107208807).
sn-Glycerol 3-phosphate <=> Glycerone phosphate. sn-Glycerol 3-phosphate + FAD <=> Glycerone phosphate + FADH2 (R00848, EC 1.1.5.3). Catalysed by glycerol-3-phosphate dehydrogenase: 107207434.
Acylglycerone phosphate <=> O-Alkylglycerone phosphate. Acylglycerone phosphate + Long-chain alcohol <=> O-Alkylglycerone phosphate + Long-chain acid anion (R04311, EC 2.5.1.26). Catalysed by alkyldihydroxyacetonephosphate synthase: AGPS (107207510).
1-Alkyl-2-acetyl-sn-glycerol <=> 2-Acetyl-1-alkyl-sn-glycero-3-phosphocholine. CDP-choline + 1-Alkyl-2-acetyl-sn-glycerol <=> CMP + 2-Acetyl-1-alkyl-sn-glycero-3-phosphocholine (R04321, EC 2.7.8.2). Catalysed by diacylglycerol cholinephosphotransferase: CHPT1; choline/ethanolamine phosphotransferase: CEPT1.
2-Acetyl-1-alkyl-sn-glycero-3-phosphocholine <=> 1-Organyl-2-lyso-sn-glycero-3-phosphocholine. Acetyl-CoA + 1-Organyl-2-lyso-sn-glycero-3-phosphocholine <=> CoA + 2-Acetyl-1-alkyl-sn-glycero-3-phosphocholine (R03437, EC 2.3.1.67). Catalysed by lysophosphatidylcholine acyltransferase / lyso-PAF acetyltransferase: LPCAT1 (107200159), LPCAT2 (107209745).
1-Organyl-2-lyso-sn-glycero-3-phosphocholine <=> 1-Radyl-2-acyl-sn-glycero-3-phosphocholine. Acyl-CoA + 1-Organyl-2-lyso-sn-glycero-3-phosphocholine <=> CoA + 1-Radyl-2-acyl-sn-glycero-3-phosphocholine (R03438, EC 2.3.1.23). Catalysed by lysophosphatidylcholine acyltransferase / lyso-PAF acetyltransferase: LPCAT1, LPCAT2.
1-Organyl-2-lyso-sn-glycero-3-phosphocholine <=> 1-Radyl-2-acyl-sn-glycero-3-phosphocholine. 1-Radyl-2-acyl-sn-glycero-3-phosphocholine + H2O <=> 1-Organyl-2-lyso-sn-glycero-3-phosphocholine + Carboxylate (R07387, EC 3.1.1.4). Catalysed by secretory phospholipase A2: PLA2G12A, PLA2G12B, 107211113, 107211276, PLA2G3, PLA2G1B, PROCA1, 107213517, 107213625, 107213626; phospholipase B1, membrane-associated: PLB1; cytosolic phospholipase A2: 107205355, 107205356, 107205357, 107205985, 107206344, 107206345, 107206346, PLA2G4F, 107206419, PLA2G4A; calcium-independent phospholipase A2: PLA2G6.
2-Acetyl-1-alkyl-sn-glycero-3-phosphocholine <=> 1-Organyl-2-lyso-sn-glycero-3-phosphocholine. 2-Acetyl-1-alkyl-sn-glycero-3-phosphocholine + H2O <=> 1-Organyl-2-lyso-sn-glycero-3-phosphocholine + Acetate (R04452, EC 3.1.1.47). Catalysed by platelet-activating factor acetylhydrolase: PLA2G7 (107201585), PAFAH2 (107214236); platelet-activating factor acetylhydrolase IB subunit alpha: PAFAH1B1 (107212823); platelet-activating factor acetylhydrolase IB subunit beta/gamma: PAFAH1B2 (107214390).
1,2-Diacyl-sn-glycerol <=> Phosphatidate. ATP + 1,2-Diacyl-sn-glycerol <=> ADP + Phosphatidate (R02240, EC 2.7.1.107). Catalysed by diacylglycerol kinase (ATP): DGKB (107200604), DGKK (107203924), DGKI (107204666), DGKZ (107206087), DGKH (107206861), DGKD (107208665), 107209031, DGKE (107212397), DGKQ (107215855).
N-Acetyl-D-glucosamine 6-phosphate <=> D-Glucosamine 6-phosphate. N-Acetyl-D-glucosamine 6-phosphate + H2O <=> D-Glucosamine 6-phosphate + Acetate (R02059, EC 3.5.1.25). Catalysed by N-acetylglucosamine-6-phosphate deacetylase: AMDHD2 (107211170).
cis-4-Hydroxy-D-proline <=> 1-Pyrroline-4-hydroxy-2-carboxylate. cis-4-Hydroxy-D-proline + Oxygen <=> 1-Pyrroline-4-hydroxy-2-carboxylate + Hydrogen peroxide (R04221, EC 1.4.3.3). Catalysed by D-amino-acid oxidase: DAO.
3-(Methylthio)propanoate <=> 1,2-Dihydroxy-5-(methylthio)pent-1-en-3-one. 1,2-Dihydroxy-5-(methylthio)pent-1-en-3-one + Oxygen <=> 3-(Methylthio)propanoate + Formate + CO (R07363, EC 1.13.11.53). Catalysed by 1,2-dihydroxy-3-keto-5-methylthiopentene dioxygenase: ADI1.
Phytic acid <=> 1-Diphosinositol pentakisphosphate. ATP + Phytic acid <=> ADP + 1-Diphosinositol pentakisphosphate (R05799, EC 2.7.4.24). Catalysed by inositol-hexakisphosphate/diphosphoinositol-pentakisphosphate 1-kinase: PPIP5K1 (107209309), PPIP5K2 (107215967).
1-Diphosinositol pentakisphosphate <=> 1D-myo-Inositol 1,5-bis(diphosphate) 2,3,4,6-tetrakisphosphate. ATP + 1-Diphosinositol pentakisphosphate <=> ADP + 1D-myo-Inositol 1,5-bis(diphosphate) 2,3,4,6-tetrakisphosphate (R10548, EC 2.7.4.21). Catalysed by inositol-hexakisphosphate 5-kinase: IP6K2 (107210392), IP6K1 (107210400), IP6K3 (107214713).

This pathway is Metabolic pathways - Parus major (Great Tit).
KEGG pathway pmaj01100
